Urea cycle in Klebsiella pneumoniae subsp pneumoniae KPNIH16
Subsystem of AGORA2 Klebsiella pneumoniae subsp pneumoniae KPNIH16, a genome-scale metabolic model of Klebsiella pneumoniae subsp pneumoniae KPNIH16, version 2.01. It holds 8 reactions and 18 genes.
Reactions are grouped by the subsystem they have in other AGORA2 strains.

- Acetyl-CoA + L-glutamate → N-acetyl-L-glutamate(2-) + CoA + H+ in the cytoplasm. N-acetylglutamate synthase (EC 2.3.1.1), encoded by 1128950.3.1824_1.peg. MetaNetX MNXR30582.
- N(2)-acetyl-L-ornithine + H2O ⇌ Acetate + Ornithine in the cytoplasm. Acetylornithine deacetylase, reversible (EC 3.5.1.14, 3.5.1.16), encoded by 1128950.3.2034.peg or 1128950.3.2115_14.peg or 1128950.3.2417_10.peg or 1128950.3.3999_10.peg or 1128950.3.983_14.peg. MetaNetX MNXR30607.
- L-arginine + Glycine ⇌ guanidinoacetic acid + Ornithine in the cytoplasm. Glycine Amidinotransferase, Cytosolic (EC 2.1.4.1), encoded by KPNIH16_RS20560 or WP_002913732.1 or KPNIH16_RS26145 or KPNIH16_RS09420 or WP_002887897.1. MetaNetX MNXR100312.
- Carbamoyl phosphate + Ornithine ⇌ L-citrulline + H+ + phosphate in the cytoplasm. ornithine carbamoyltransferase (EC 2.1.3.3), encoded by 1128950.3.3129_21.peg. MetaNetX MNXR51003.
- H+ + Ornithine → CO2 + Putrescine in the cytoplasm. Ornithine Decarboxylase (EC 4.1.1.17), encoded by KPNIH16_RS17825 or WP_004151766.1 or KPNIH16_RS18535 or WP_002915990.1. Rhea 22967; KEGG R00670; MetaNetX MNXR102209.
- S-Adenosylmethioninamine + Putrescine → 5-Methylthioadenosine + H+ + Spermidine in the cytoplasm. Spermidine Synthase (EC 2.5.1.16), encoded by KPNIH16_RS21155. KEGG R01920; MetaNetX MNXR95860.
- 2-acetamido-5-oxopentanoate + NADP+ + phosphate ⇌ N-acetyl-L-gamma-glutamyl phosphate(3-) + H+ + NADPH in the cytoplasm. N-acetyl-g-glutamyl-phosphate reductase (EC 1.2.1.38), encoded by 1128950.3.3736_5.peg. MetaNetX MNXR571.
- L-Glutamate 5-semialdehyde → 1-Pyrroline-5-carboxylate + H2O + H+ in the cytoplasm. L-Glutamate 5-Semialdehyde Dehydratase (Spontaneous), no gene assigned. Rhea 28237; KEGG R03314; MetaNetX MNXR99897.

Genes: 1128950.3.1824_1.peg, 1128950.3.2034.peg, 1128950.3.2115_14.peg, 1128950.3.2417_10.peg, 1128950.3.3999_10.peg, 1128950.3.983_14.peg, 1128950.3.3736_5.peg, KPNIH16_RS20560, WP_002913732.1, KPNIH16_RS26145, KPNIH16_RS09420, WP_002887897.1, 1128950.3.3129_21.peg, KPNIH16_RS17825, WP_004151766.1, KPNIH16_RS18535, WP_002915990.1, KPNIH16_RS21155